Drug metabolism in Homo sapiens (part 1 of 4)
Subsystem of blankName (saracardoso/Metabolic_Models), a genome-scale metabolic model of Homo sapiens. It holds 572 reactions and 55 genes.

- 1'-OH-midazolam-glucuronide [extracellular] → 1'-OH-midazolam-glucuronide [cytosol]. uptake of 1-OH-midazolam-glucuronide into hepatocytes, no gene assigned. PMID 17498391. Closed in the default model.
- 2 CoA + 2 FAD + 2 H2O + 2 NAD+ + 3'-S-hydroxy-pravastatin-CoA → 2 acetyl-CoA + 2 FADH2 + 2 H+ + 2 NADH + O2 + 3'-S-hydroxy-pravastatin-tetranor-CoA in the mitochondria. beta oxidation of 3-S-hydroxy-pravastatin-CoA to tatranor-CoA derivative in hepatocytes, mitochondria (EC 1.3.99.-, 4.2.1.17, 1.1.1.211, 2.3.1.16), encoded by ACADVL or HADHA or HADHB. PMID 1680649.
- 3'-S-hydroxy-pravastatin-tetranor-CoA [mitochondria] ⇌ 3'-S-hydroxy-pravastatin-tetranor-CoA [cytosol]. 3HPVSTETCOAitm, no gene assigned.
- H2O + 3'-S-hydroxy-pravastatin-tetranor-CoA → CoA + H+ + 3'-S-hydroxy-pravastatin-tetranor in the cytosol. 3HPVSTEThc, no gene assigned.
- ATP [cytosol] + H2O [cytosol] + 3'-S-hydroxy-pravastatin-tetranor [cytosol] → ADP [cytosol] + H+ [cytosol] + Pi [cytosol] + 3'-S-hydroxy-pravastatin-tetranor [extracellular]. efflux of 3-S-hydroxy-pravastatin-tetranor into bile, encoded by ABCC2 or ABCB11 or ABCG2. PMID 16714062, 17177112. Closed in the default model.
- 3'-S-hydroxy-pravastatin-tetranor [cytosol] ⇌ 3'-S-hydroxy-pravastatin-tetranor [extracellular]. exit of 3-S-hydroxy-pravastatin-tetranor into hepatic vein, no gene assigned. PMID 1680649, 11192473, 9804052, 16714062, 18563955.
- SAM + 3-hydroxy-acetaminophen → H+ + SAH + 3-methoxy-acetaminophen in the cytosol. formation of 3-methoxy-acetaminophen in hepatocytes, no gene assigned. PMID 6705983, 3936286, 12418493. Closed in the default model.
- PAPS + SAH + 3-methoxy-acetaminophen → PAP + SAM + sulphate-conjugate-3-methoxy-acetaminophen in the cytosol. sulphation of 3-methoxy-acetaminophen in hepatocytes, no gene assigned. PMID 1026559, 11215692. Closed in the default model.
- ATP [cytosol] + H2O [cytosol] + sulphate-conjugate-3-methoxy-acetaminophen [cytosol] → ADP [cytosol] + H+ [cytosol] + Pi [cytosol] + sulphate-conjugate-3-methoxy-acetaminophen [extracellular]. efflux of sulphate-conjugate-3-methoxy-acetaminophen into hepatic vein, no gene assigned. PMID 1026559, 11215692. Closed in the default model.
- 3-methoxy-acetaminophen [cytosol] → 3-methoxy-acetaminophen [endoplasmic reticulum]. 3MEACMPitr, no gene assigned. Closed in the default model.
- SAH + UDP-glucuronate + 3-methoxy-acetaminophen → SAM + UDP + glucuronide-conjugate of 3-methoxy-acetaminophen in the endoplasmic reticulum. glucuronidation of 3-methoxy-acetaminophen in hepatocytes (EC 2.4.1.17), encoded by UGT1A6 or UGT1A9 or UGT1A1. PMID 1026559, 11215692. Closed in the default model.
- ATP [cytosol] + H2O [cytosol] + 3-hydroxy-acetaminophen [cytosol] → ADP [cytosol] + H+ [cytosol] + Pi [cytosol] + 3-hydroxy-acetaminophen [extracellular]. efflux of 3-OH-acetaminophen into hepatic vein, no gene assigned. PMID 1026559, 11215692. Closed in the default model.
- H+ + NADPH + O2 + 3-alpha-iso-pravastatin → H2O + NADP+ + 5,6-epoxy-3-alpha-iso-pravastatin in the endoplasmic reticulum. oxidation of 3-alpha-iso-pravastatin to 5,6-epoxy-3-alpha-iso-pravastatin in hepatocytes (EC 1.14.13.-), encoded by CYP3A4. PMID 9929499, 1680649, 9804052, 11192474. Closed in the default model.
- 5,6-epoxy-3-alpha-iso-pravastatin [endoplasmic reticulum] → 5,6-epoxy-3-alpha-iso-pravastatin [cytosol]. 56EPPVSitr, no gene assigned. Closed in the default model.
- ATP [cytosol] + H2O [cytosol] + 5,6-epoxy-3-alpha-iso-pravastatin [cytosol] → ADP [cytosol] + H+ [cytosol] + Pi [cytosol] + 5,6-epoxy-3-alpha-iso-pravastatin [extracellular]. efflux of 5,6-epoxy-3-alpha-iso-pravastatin into bile, encoded by ABCC2 or ABCB11 or ABCG2. PMID 16714062, 17177112. Closed in the default model.
- 5,6-epoxy-3-alpha-iso-pravastatin [cytosol] → 5,6-epoxy-3-alpha-iso-pravastatin [extracellular]. exit of 5,6-epoxy-3-alpha-iso-pravastatin into hepatic vein, no gene assigned. PMID 1680649, 11192473, 9804052, 16714062, 18563955. Closed in the default model.
- 5-hydroxy-fluvastatin-glucuronide [cytosol] → 5-hydroxy-fluvastatin-glucuronide [extracellular]. exit of 5-hydroxy-fluvastatin-glucuronide into hepatic vein for excretion in urine, no gene assigned. PMID 8104114, 11368292. Closed in the default model.
- H2O + 6'-beta-carboxy-simvastatin-lactone form → H+ + 6'-beta-carboxy-simvastatin-acid form in the cytosol. conversion of 6-beta-carboxy simvastatin lactone to acid form (EC 3.1.1.2), encoded by PON3. PMID 1976071, 9321523. Closed in the default model.
- ATP [cytosol] + H2O [cytosol] + 6'-beta-carboxy-simvastatin-acid form [cytosol] → ADP [cytosol] + H+ [cytosol] + Pi [cytosol] + 6'-beta-carboxy-simvastatin-acid form [extracellular]. efflux of 6-beta-carboxy-simvastatin-acid form into bile, no gene assigned. Closed in the default model.
- 6'-beta-hydroxy-lovastatin lactone form [extracellular] ⇌ 6'-beta-hydroxy-lovastatin lactone form [cytosol]. uptake of 6-beta-hydroxy-lovastatin by hepatocytes, no gene assigned. PMID 16714062, 19785645.
- H2O + 6'-beta-hydroxy-lovastatin lactone form → H+ + 6'-beta-hydroxy-lovastatin-acid form in the cytosol. conversion of lactone form of 6-beta-hydroxy-lovastatin to acid form (EC 3.1.1.2), encoded by PON3. PMID 7905377.
- 6'-beta-hydroxy-lovastatin-acid form → 3'-hydroxy-iso-delta-4',5'-hydroxy acid form of lovastatin in the cytosol. acid catalyzed rearrangement of 6-beta-hydroxy-lovastatin-acid form, no gene assigned. PMID 7905377.
- ATP [cytosol] + H2O [cytosol] + 3'-hydroxy-iso-delta-4',5'-hydroxy acid form of lovastatin [cytosol] → ADP [cytosol] + H+ [cytosol] + Pi [cytosol] + 3'-hydroxy-iso-delta-4',5'-hydroxy acid form of lovastatin [extracellular]. release of 3-hydroxy-iso-delta-4,5-hydroxy acid form of lovastatin into bile, encoded by ABCB1.
- H2O + 6'-beta-hydroxy-methyl-simvastatin-lactone form → H+ + 6'-beta-hydroxy-methyl-simvastatin-acid form in the cytosol. conversion of 6-beta-hydroxy-methyl simvastatin lactone to acid form (EC 3.1.1.2), encoded by PON3. PMID 1976071, 9321523. Closed in the default model.
- ATP [cytosol] + H2O [cytosol] + 6'-beta-hydroxy-methyl-simvastatin-acid form [cytosol] → ADP [cytosol] + H+ [cytosol] + Pi [cytosol] + 6'-beta-hydroxy-methyl-simvastatin-acid form [extracellular]. efflux of 6-beta-hydroxy-methyl-simvastatin-acid into bile, no gene assigned. Closed in the default model.
- 6'-exomethylene-lovastatin lactone form [extracellular] ⇌ 6'-exomethylene-lovastatin lactone form [cytosol]. uptake of 6-exomethylene-lovastatin by hepatocytes, no gene assigned. PMID 16714062, 19785645.
- H2O + 6'-exomethylene-lovastatin lactone form → H+ + 6'-exomethylene-lovastatin-acid form in the cytosol. conversion of lactone form of 6-exomethylene-lovastatin to acid form (EC 3.1.1.2), encoded by PON3. PMID 9929499, 15772423, 1929403.
- ATP [cytosol] + H2O [cytosol] + 6'-exomethylene-lovastatin-acid form [cytosol] → ADP [cytosol] + H+ [cytosol] + Pi [cytosol] + 6'-exomethylene-lovastatin-acid form [extracellular]. release of 6-exomethylene-lovastatin-acid form into bile, encoded by ABCB1.
- 6-hydroxy-fluvastatin-glucuronide [cytosol] → 6-hydroxy-fluvastatin-glucuronide [extracellular]. exit of 6-hydroxy-fluvastatin-glucuronide into hepatic vein for excretion in urine, no gene assigned. PMID 8104114, 11368292. Closed in the default model.
- ATP [cytosol] + H2O [cytosol] + 6-hydroxy-fluvastatin [cytosol] → ADP [cytosol] + H+ [cytosol] + Pi [cytosol] + 6-hydroxy-fluvastatin [extracellular]. efflux of 6-hydroxy-fluvastatin into bile for excretion into faeces, no gene assigned. Closed in the default model.
- H+ + NADPH + O2 + 3-alpha-iso-pravastatin → H2O + NADP+ + 7-hydroxy-3-alpha-iso-pravastatin in the endoplasmic reticulum. oxidation of 3-alpha-iso-pravastatin to 7-hydroxy-3-alpha-iso-pravastatin in hepatocytes (EC 1.14.13.-), encoded by CYP3A4. PMID 9929499, 1680649, 9804052, 11192474. Closed in the default model.
- 7-hydroxy-3-alpha-iso-pravastatin [endoplasmic reticulum] → 7-hydroxy-3-alpha-iso-pravastatin [cytosol]. 7HPVSitr, no gene assigned. Closed in the default model.
- ATP [cytosol] + H2O [cytosol] + 7-hydroxy-3-alpha-iso-pravastatin [cytosol] → ADP [cytosol] + H+ [cytosol] + Pi [cytosol] + 7-hydroxy-3-alpha-iso-pravastatin [extracellular]. efflux of 7-hydroxy-3-alpha-iso-pravastatin into bile, encoded by ABCC2 or ABCB11 or ABCG2. PMID 16714062, 17177112. Closed in the default model.
- 7-hydroxy-3-alpha-iso-pravastatin [cytosol] → 7-hydroxy-3-alpha-iso-pravastatin [extracellular]. exit of 7-hydroxy-3-alpha-iso-pravastatin into hepatic vein, no gene assigned. PMID 1680649, 11192473, 9804052, 16714062, 18563955. Closed in the default model.
- H+ [extracellular] + allopurinol [extracellular] → H+ [cytosol] + allopurinol [cytosol]. uptake of allopurinol by the enterocytes, encoded by SLC28A3. PMID 17655371. Closed in the default model.
- H2O + O2 + allopurinol → H2O2 + oxypurinol in the cytosol. oxidation of allopurinol to oxypurinol in hepatocytes (EC 1.17.3.2, 1.2.3.1), encoded by AOX1 or XDH. PMID 17655371.
- oxypurinol + udp-ribose → H+ + UDP + oxypurinol-1-riboside in the cytosol. conjugation of oxypurinol to oxypurinol-1-riboside, no gene assigned. PMID 17655371. Closed in the default model.
- oxypurinol-1-riboside [cytosol] → oxypurinol-1-riboside [extracellular]. release of oxypurinol-1-riboside into hepatic vein, no gene assigned. PMID 17655371. Closed in the default model.
- oxypurinol + udp-ribose → H+ + UDP + oxypurinol-7-riboside in the cytosol. conjugation of oxypurinol to oxypurinol-7-riboside, no gene assigned. PMID 17655371. Closed in the default model.
- oxypurinol-7-riboside [cytosol] → oxypurinol-7-riboside [extracellular]. release of oxypurinol-7-riboside into hepatic vein, no gene assigned. PMID 17655371. Closed in the default model.
- H+ [cytosol] + oxypurinol [cytosol] ⇌ H+ [extracellular] + oxypurinol [extracellular]. release of oxypurinol into portal blood, no gene assigned. PMID 17655371.
- oxypurinol [extracellular] → oxypurinol [cytosol]. uptake of oxypurinol by hepatocytes, encoded by SLC22A7. PMID 17655371. Closed in the default model.
- allopurinol [extracellular] ⇌ allopurinol [cytosol]. uptake of allopurinol by the hepatocytes, encoded by SLC22A7. PMID 17655371.
- Na+ [extracellular] + allopurinol [extracellular] → Na+ [cytosol] + allopurinol [cytosol]. uptake of allopurinol by the enterocytes, encoded by SLC28A2 or SLC28A1 or SLC28A3. PMID 14625347, 17722647. Closed in the default model.
- AM1Ac (cyclosporine) [cytosol] → AM1Ac (cyclosporine) [extracellular]. efflux of AM1Ac-cyclosporine into hepatic vein, no gene assigned. PMID 1788988, 8361996, 8595701, 3276417. Closed in the default model.
- ATP [cytosol] + H2O [cytosol] + AM1c-glucuronide (cyclosporine) [cytosol] → ADP [cytosol] + H+ [cytosol] + Pi [cytosol] + AM1c-glucuronide (cyclosporine) [extracellular]. efflux of AM1c-glucuronide into bile, no gene assigned. PMID 8361996, 8595701, 3276417, 1788988. Closed in the default model.
- S-carboxy ibuprofen glucuronide [cytosol] → S-carboxy ibuprofen glucuronide [extracellular]. release of S-carboxy ibuprofen glucuronide into hepatic vein, no gene assigned. PMID 9515184. Closed in the default model.
- H+ + H2O + SAH + cerivastatin-M31 → SAM + cerivastatin-M23 in the cytosol. de-lactonization of cerivastatin-M31 to cerivastatin-M23 in hepatocytes, no gene assigned. PMID 9172950, 11950779, 15801541. Closed in the default model.
- ATP [cytosol] + H2O [cytosol] + cerivastatin-M23 [cytosol] → ADP [cytosol] + H+ [cytosol] + Pi [cytosol] + cerivastatin-M23 [extracellular]. efflux of cerivastatin-M23 into bile, encoded by ABCG2.
- cerivastatin-M23 [cytosol] ⇌ cerivastatin-M23 [extracellular]. exit of cerivastatin-M23 into hepatic vein, no gene assigned. PMID 10976657.
- deoxy-fluvastatin-dinor [cytosol] → deoxy-fluvastatin-dinor [extracellular]. exit of deoxy-fluvastatin-dinor into hepatic vein for excretion in urine, no gene assigned. PMID 8104114, 11368292. Closed in the default model.
- ATP [cytosol] + H2O [cytosol] + N-desisopropyl-fluvastatin [cytosol] → ADP [cytosol] + H+ [cytosol] + Pi [cytosol] + N-desisopropyl-fluvastatin [extracellular]. efflux of N-desisopropyl-fluvastatin into bile for excretion into faeces, no gene assigned. Closed in the default model.
- ATP [cytosol] + H2O [cytosol] + 31-O-Desmethyl,19-Hydroxy,37, 39-Epoxy-tacrolimus [cytosol] → ADP [cytosol] + H+ [cytosol] + Pi [cytosol] + 31-O-Desmethyl,19-Hydroxy,37, 39-Epoxy-tacrolimus [extracellular]. efflux of 31-O-Desmethyl,19-Hydroxy,37, 39-Epoxy-tacrolimus into bile, no gene assigned. PMID 10348790, 17965516, 12190331, 7534100. Closed in the default model.
- 31-O-Desmethyl,19-Hydroxy,37, 39-Epoxy-tacrolimus [cytosol] → 31-O-Desmethyl,19-Hydroxy,37, 39-Epoxy-tacrolimus [extracellular]. exit of 31-O-Desmethyl,19-Hydroxy,37, 39-Epoxy-tacrolimus into hepatic vein, no gene assigned. PMID 10348790, 17965516, 12190331, 7534100. Closed in the default model.
- des-isopropyl-dihydro-fluvastatin-tetranor-glucuronide [cytosol] → des-isopropyl-dihydro-fluvastatin-tetranor-glucuronide [extracellular]. exit of des-isopropyl-dihydro-fluvastatin-tetranor-glucuronide into hepatic vein for excretion in urine, no gene assigned. PMID 8104114, 11368292. Closed in the default model.
- des-isopropyl-dihydro-fluvastatin-tetranor [cytosol] → des-isopropyl-dihydro-fluvastatin-tetranor [extracellular]. exit of des-isopropyl-dihydro-fluvastatin-tetranor into hepatic vein for excretion in urine, no gene assigned. PMID 8104114, 11368292. Closed in the default model.
- ATP [cytosol] + H2O [cytosol] + glucuronide-conjugate of 3-methoxy-acetaminophen [cytosol] → ADP [cytosol] + H+ [cytosol] + Pi [cytosol] + glucuronide-conjugate of 3-methoxy-acetaminophen [extracellular]. efflux of glucuronide-conjugate of 3-methoxy-acetaminophen into hepatic vein, no gene assigned. PMID 1026559, 11215692. Closed in the default model.
- ATP [cytosol] + H2O [cytosol] + glucuronide-thiomethyl-acetaminophen conjugate [cytosol] → ADP [cytosol] + H+ [cytosol] + Pi [cytosol] + glucuronide-thiomethyl-acetaminophen conjugate [extracellular]. efflux of glucuronide-thiomethyl-acetaminophen conjugate into hepatic vein, no gene assigned. PMID 1026559, 11215692. Closed in the default model.
- urate [cytosol] + ibuprofen-R [extracellular] ⇌ urate [extracellular] + ibuprofen-R [cytosol]. uptake of ibuprofen-R into hepatocytes, no gene assigned. PMID 9918568, 21389119, 10462545, 18309312, 12883891.
- ATP + CoA + ibuprofen-R → AMP + PPi + ibuprofen-CoA-R form in the cytosol. thioesterification of ibuprofen_R in hepatocytes (EC 6.2.1.3), encoded by ACSL1. PMID 10725307, 1859831, 8381432, 18988084.
- ibuprofen-CoA-R form ⇌ ibuprofen-CoA-S form in the cytosol. chiral conversion of R to S form of iburpofen in hepatocytes (EC 5.1.99.4), encoded by AMACR. PMID 8381432, 19949916.
- H2O + ibuprofen-CoA-S form → CoA + H+ + ibuprofen-S in the cytosol. hydrolysis of ibuprofen-CoA in hepatocytes (EC 3.1.2.2, 3.1.2.27, 3.1.2.-), encoded by ACOT8 or ACOT2 or ACOT11 or ACOT4. PMID 9299485.
- ATP [cytosol] + H2O [cytosol] + ibuprofen-S [cytosol] → ADP [cytosol] + H+ [cytosol] + Pi [cytosol] + ibuprofen-S [extracellular]. biliary excretion of ibuprofen from hepatocytes, no gene assigned. PMID 20032540. Closed in the default model.
- urate [cytosol] + ibuprofen-S [extracellular] → urate [extracellular] + ibuprofen-S [cytosol]. uptake of ibuprofen-S into hepatocytes, no gene assigned. PMID 9918568, 21389119, 10462545, 18309312, 12883891. Closed in the default model.
- ibuprofen-S [extracellular] ⇌ ibuprofen-S [cytosol]. passive diffusion of ibuprofen_S, no gene assigned. PMID 20726987.
- ibuprofen-S [cytosol] → ibuprofen-S [endoplasmic reticulum]. IBUP_Sitr, no gene assigned. Closed in the default model.
- UDP-glucuronate + ibuprofen-S → UDP + ibuprofen acyl glucuronide in the endoplasmic reticulum. glucuronidation of ibuprofen in hepatocytes (EC 2.4.1.17), encoded by UGT2B7 or UGT1A9 or UGT1A3. PMID 21862693, 11154740, 10836148, 20926620. Closed in the default model.
- ibuprofen acyl glucuronide [endoplasmic reticulum] → ibuprofen acyl glucuronide [cytosol]. IBUPGLUCitr, no gene assigned. Closed in the default model.
- ATP [cytosol] + H2O [cytosol] + ibuprofen acyl glucuronide [cytosol] → ADP [cytosol] + H+ [cytosol] + Pi [cytosol] + ibuprofen acyl glucuronide [extracellular]. release of iboprofen acyl glucuronides into the portal blood, no gene assigned. PMID 19889793. Closed in the default model.
- ibuprofen acyl glucuronide [extracellular] → ibuprofen acyl glucuronide [cytosol]. uptake of ibuprofen acyl glucuronide into hepatocytes, no gene assigned. Closed in the default model.
- H+ + NADPH + O2 + ibuprofen-S → H2O + NADP+ + 1-hydroxy S-ibuprofen in the endoplasmic reticulum. oxidation of S-ibuprofen to 1-hydroxy ibuprofen (EC 1.14.13.-), encoded by CYP2C9. PMID 12296989. Closed in the default model.
- UDP-glucuronate + 1-hydroxy S-ibuprofen → UDP + 1-hydroxy S-ibuprofen-glucuronide in the endoplasmic reticulum. glucuronidation of 1-hydroxy ibuprofen (EC 2.4.1.17), encoded by UGT2B7 or UGT1A9 or UGT1A3. PMID 9515184. Closed in the default model.
- 1-hydroxy S-ibuprofen-glucuronide [endoplasmic reticulum] → 1-hydroxy S-ibuprofen-glucuronide [cytosol]. 1HIBUPGLUitr, no gene assigned. Closed in the default model.
- 1-hydroxy S-ibuprofen-glucuronide [cytosol] → 1-hydroxy S-ibuprofen-glucuronide [extracellular]. release of 1-hydroxy S-ibuprofen-glucuronide into hepatic vein, no gene assigned. PMID 9515184. Closed in the default model.
- 1-hydroxy S-ibuprofen [endoplasmic reticulum] → 1-hydroxy S-ibuprofen [cytosol]. 1HIBUP_Sitr, no gene assigned. Closed in the default model.
- 1-hydroxy S-ibuprofen [cytosol] → 1-hydroxy S-ibuprofen [extracellular]. release of 1-hydroxy-ibuprofen into hepatic vein, no gene assigned. PMID 9515184. Closed in the default model.
- H+ + NADPH + O2 + ibuprofen-S → H2O + NADP+ + 2-hydroxy-S-ibuprofen in the endoplasmic reticulum. oxidation of S-ibuprofen to 2-hydroxy-ibuprofen in heaptocytes (EC 1.14.13.-, 1.14.14.1), encoded by CYP2C9 or CYP2C8 or CYP3A4 or CYP2C19. PMID 9296349, 12296989, 18787056. Closed in the default model.
- UDP-glucuronate + 2-hydroxy-S-ibuprofen → UDP + 2-hydroxy S-ibuprofen-glucuronide in the endoplasmic reticulum. glucuronidation of S-2-hydroxy ibuprofen (EC 2.4.1.17), encoded by UGT2B7 or UGT1A9 or UGT1A3. PMID 9515184. Closed in the default model.
- 2-hydroxy S-ibuprofen-glucuronide [endoplasmic reticulum] → 2-hydroxy S-ibuprofen-glucuronide [cytosol]. 2HIBUPGLUC_Sitr, no gene assigned. Closed in the default model.
- 2-hydroxy S-ibuprofen-glucuronide [cytosol] → 2-hydroxy S-ibuprofen-glucuronide [extracellular]. release of 2-hydroxy S-ibuprofen-glucuronide into hepatic vein, no gene assigned. PMID 9515184. Closed in the default model.
- 2-hydroxy-S-ibuprofen [endoplasmic reticulum] → 2-hydroxy-S-ibuprofen [cytosol]. 2HIBUP_Sitr, no gene assigned. Closed in the default model.
- 2-hydroxy-S-ibuprofen [cytosol] → 2-hydroxy-S-ibuprofen [extracellular]. release of S-2-hydroxy-ibuprofen into hepatic vein, no gene assigned. PMID 9515184. Closed in the default model.
- H+ + NADPH + O2 + ibuprofen-S → H2O + NADP+ + 3-hydroxy S-ibuprofen in the endoplasmic reticulum. oxidation of S-ibuprofen to 3-hydroxy-ibuprofen in heaptocytes (EC 1.14.13.-, 1.14.14.1), encoded by CYP2C9 or CYP2C8 or CYP3A4 or CYP2C19. PMID 9296349, 18787056. Closed in the default model.
- UDP-glucuronate + 3-hydroxy S-ibuprofen → UDP + 3-hydroxy S-ibuprofen-glucuronide in the endoplasmic reticulum. glucuronidation of S-3-hydroxy ibuprofen (EC 2.4.1.17), encoded by UGT2B7 or UGT1A9 or UGT1A3. PMID 9515184. Closed in the default model.
- 3-hydroxy S-ibuprofen-glucuronide [endoplasmic reticulum] → 3-hydroxy S-ibuprofen-glucuronide [cytosol]. 3HIBUPGLUC_Sitr, no gene assigned. Closed in the default model.
- 3-hydroxy S-ibuprofen-glucuronide [cytosol] → 3-hydroxy S-ibuprofen-glucuronide [extracellular]. release of 3-hydroxy S-ibuprofen-glucuronide into hepatic vein, no gene assigned. PMID 9515184. Closed in the default model.
- 3-hydroxy S-ibuprofen [endoplasmic reticulum] → 3-hydroxy S-ibuprofen [cytosol]. 3HIBUP_Sitr, no gene assigned. Closed in the default model.
- 3-hydroxy S-ibuprofen [cytosol] → 3-hydroxy S-ibuprofen [extracellular]. release of S-3-hydroxy-ibuprofen into hepatic vein, no gene assigned. PMID 9515184. Closed in the default model.
- O2 + 3-hydroxy S-ibuprofen → H+ + H2O + S-carboxy ibuprofen in the cytosol. oxidation of S-3-hydroxy ibuprofen to S-carboxy ibuprofen (EC 1.14.13.-), encoded by CYP2C9. PMID 9515184, 12296989, 9296349. Closed in the default model.
- S-carboxy ibuprofen [cytosol] → S-carboxy ibuprofen [extracellular]. release of S-carboxy ibuprofen into hepatic vein, no gene assigned. PMID 9515184. Closed in the default model.
- S-carboxy ibuprofen [cytosol] → S-carboxy ibuprofen [endoplasmic reticulum]. CARIBUP_Sitr, no gene assigned. Closed in the default model.
- UDP-glucuronate + S-carboxy ibuprofen → UDP + S-carboxy ibuprofen glucuronide in the endoplasmic reticulum. glucuronidation of S-carboxy ibuprofen (EC 2.4.1.17), encoded by UGT2B7 or UGT1A9 or UGT1A3. PMID 9515184. Closed in the default model.
- taurine + ibuprofen-CoA-S form → CoA + H+ + taurine conjugate of S-ibuprofen in the cytosol. taurine conjugation of S-ibuprofen, no gene assigned. Closed in the default model.
- taurine conjugate of S-ibuprofen [cytosol] → taurine conjugate of S-ibuprofen [extracellular]. release of taurine conjugate of S-ibuprofen into hepatic vein, no gene assigned. PMID 9515184. Closed in the default model.
- ibuprofen-R [cytosol] → ibuprofen-R [endoplasmic reticulum]. IBUP_Ritr, no gene assigned. Closed in the default model.
- H+ + NADPH + O2 + ibuprofen-R → H2O + NADP+ + 2-hydroxy-R-ibuprofen in the endoplasmic reticulum. oxidation of R-ibuprofen to 2-hydroxy-ibuprofen in heaptocytes (EC 1.14.13.-, 1.14.14.1), encoded by CYP2C9 or CYP2C8 or CYP3A4 or CYP2C19. PMID 9296349, 18787056. Closed in the default model.
- 2-hydroxy-R-ibuprofen [endoplasmic reticulum] → 2-hydroxy-R-ibuprofen [cytosol]. 2HIBUP_Ritr, no gene assigned. Closed in the default model.
- 2-hydroxy-R-ibuprofen [cytosol] → 2-hydroxy-R-ibuprofen [extracellular]. release of R-2-hydroxy-ibuprofen into hepatic vein, no gene assigned. PMID 9515184. Closed in the default model.
- H+ + NADPH + O2 + ibuprofen-R → H2O + NADP+ + 3-hydroxy R-ibuprofen in the endoplasmic reticulum. oxidation of R-ibuprofen to 3-hydroxy-ibuprofen in heaptocytes (EC 1.14.13.-, 1.14.14.1), encoded by CYP2C9 or CYP2C8 or CYP3A4 or CYP2C19. PMID 9296349, 18787056. Closed in the default model.
- 3-hydroxy R-ibuprofen [endoplasmic reticulum] → 3-hydroxy R-ibuprofen [cytosol]. 3HIBUP_Ritr, no gene assigned. Closed in the default model.
- 3-hydroxy R-ibuprofen [cytosol] → 3-hydroxy R-ibuprofen [extracellular]. release of R-3-hydroxy-ibuprofen into hepatic vein, no gene assigned. PMID 9515184. Closed in the default model.
- O2 + 3-hydroxy R-ibuprofen → H+ + H2O + R-carboxy ibuprofen in the cytosol. oxidation of R-3-hydroxy ibuprofen to R-carboxy ibuprofen (EC 1.14.13.-), encoded by CYP2C9. PMID 9515184, 12296989, 9296349. Closed in the default model.
- R-carboxy ibuprofen [cytosol] → R-carboxy ibuprofen [extracellular]. release of R-carboxy ibuprofen into hepatic vein, no gene assigned. PMID 9515184. Closed in the default model.
- ibuprofen-R [extracellular] → ibuprofen-R [cytosol]. passive diffusion of ibuprofen_R, no gene assigned. PMID 20726987. Closed in the default model.
- Losartan-E3174/ losartan-M6 [extracellular] → Losartan-E3174/ losartan-M6 [cytosol]. uptake of Losartan-E3174 into hepatocytes via diffusion, no gene assigned. PMID 16029066. Closed in the default model.
- Losartan-N1-glucuronide [cytosol] → Losartan-N1-glucuronide [extracellular]. efflux of Losartan-N1-glucuronide into hepatic vein, no gene assigned. PMID 9918907, 16029066, 9518174, 1352222. Closed in the default model.
- Losartan-M1 [cytosol] → Losartan-M1 [extracellular]. efflux of Losartan-M1 into hepatic vein, no gene assigned. PMID 9918907, 16029066, 9518174, 1352222. Closed in the default model.
- Losartan-M2 [cytosol] → Losartan-M2 [extracellular]. efflux of Losartan-M2 into hepatic vein, no gene assigned. PMID 9918907, 16029066, 9518174, 1352222. Closed in the default model.
- Losartan-M4 (glucuronide derivative) [cytosol] → Losartan-M4 (glucuronide derivative) [extracellular]. efflux of Losartan-M4 (glucuronide derivative) into hepatic vein, no gene assigned. PMID 9918907, 16029066, 9518174, 1352222. Closed in the default model.
- Losartan-M5 [cytosol] → Losartan-M5 [extracellular]. efflux of Losartan-M5 into hepatic vein, no gene assigned. PMID 9918907, 16029066, 9518174, 1352222. Closed in the default model.
- Losartan-N2-glucuronide / Losartan-M7 [extracellular] → Losartan-N2-glucuronide / Losartan-M7 [cytosol]. uptake of Losartan-N2-glucuronide / Losartan-M7 into hepatocytes via diffusion, no gene assigned. PMID 16029066. Closed in the default model.
- ATP [cytosol] + H2O [cytosol] + N-desmethyl-rosuvastatin [cytosol] → ADP [cytosol] + H+ [cytosol] + Pi [cytosol] + N-desmethyl-rosuvastatin [extracellular]. efflux of N-desmethyl-rosuvastatin into bile, encoded by ABCG2.
- NADP+ + nifedipine → H+ + NADPH + Nitropyridine metabolite of nifedipine in the cytosol. oxidation of nifepine to nitropyridine metabolite in hepatocytes, no gene assigned. PMID 3203042, 12814972, 3609112. Closed in the default model.
- Nitropyridine metabolite of nifedipine [cytosol] → Nitropyridine metabolite of nifedipine [extracellular]. exit of nitropyridine metabolite of nifedipine into portal vein, no gene assigned. PMID 3203042. Closed in the default model.
- Nitropyridine metabolite of nifedipine [cytosol] → Nitropyridine metabolite of nifedipine [endoplasmic reticulum]. NFDNPYitr, no gene assigned. Closed in the default model.
- SAH + Nitropyridine metabolite of nifedipine → SAM + acid metabolite of nifedipine in the endoplasmic reticulum. demethylation of nitropyridine metabolite of nifedipine in hepatocytes, no gene assigned. PMID 3203042, 12814972, 3609112. Closed in the default model.
- H+ + NADPH + O2 + acid metabolite of nifedipine → H2O + NADP+ + hydroxy metabolite of nifedipine in the endoplasmic reticulum. oxidation of acid metabolite of nifedipine in hepatocytes (EC 1.14.13.-, 1.14.14.1), encoded by CYP3A5 or CYP3A4. PMID 3203042, 12814972, 3609112. Closed in the default model.
- hydroxy metabolite of nifedipine [endoplasmic reticulum] → hydroxy metabolite of nifedipine [cytosol]. NFDOHitr, no gene assigned. Closed in the default model.
- H+ + hydroxy metabolite of nifedipine → H2O + lactone form of nifedipine in the cytosol. lactonization of hydroxy metabolite of nifedipine in hepatocytes, no gene assigned. PMID 3203042, 12814972, 3609112. Closed in the default model.
- lactone form of nifedipine [cytosol] → lactone form of nifedipine [extracellular]. exit of lactone form of nifedipine into portal vein, no gene assigned. PMID 3203042. Closed in the default model.
- hydroxy metabolite of nifedipine [cytosol] → hydroxy metabolite of nifedipine [extracellular]. exit of hydroxy metabolite of nifedipine into portal vein, no gene assigned. PMID 3203042. Closed in the default model.
- acid metabolite of nifedipine [endoplasmic reticulum] → acid metabolite of nifedipine [cytosol]. NFDACitr, no gene assigned. Closed in the default model.
- acid metabolite of nifedipine [cytosol] → acid metabolite of nifedipine [extracellular]. exit of acid metabolite of nifedipine into portal vein, no gene assigned. PMID 3203042. Closed in the default model.
- ATP [cytosol] + H2O [cytosol] + pitavastatin-M3 [cytosol] → ADP [cytosol] + H+ [cytosol] + Pi [cytosol] + pitavastatin-M3 [extracellular]. efflux of pitavastatin-M3 into bile, encoded by ABCG2.
- ATP [cytosol] + H2O [cytosol] + rosuvastatin-5S-lactone [cytosol] → ADP [cytosol] + H+ [cytosol] + Pi [cytosol] + rosuvastatin-5S-lactone [extracellular]. efflux of rosuvastatin-5S-lactone into bile, encoded by ABCG2.
- 2 H2O + rosuvastatin-5S-lactone → 2 H+ + rosuvastatin in the cytosol. conversion of lactone to open acid form of rosuvastatin (EC 3.1.1.81), encoded by PON3. PMID 14693307, 11256847, 22108655, 11950779, 15801541. Closed in the default model.
- ATP [cytosol] + H2O [cytosol] + rosuvastatin [cytosol] → ADP [cytosol] + H+ [cytosol] + Pi [cytosol] + rosuvastatin [extracellular]. efflux of rosuvastatin by BCRP from the enterocytes into lumen, encoded by ABCG2.
- HCO3- [cytosol] + rosuvastatin [extracellular] ⇌ HCO3- [extracellular] + rosuvastatin [cytosol]. uptake of rosuvastatin by enterocytes, encoded by SLCO1A2 or SLCO2B1.
- HCO3- [cytosol] + 2-hydroxy-atorvastatin-acid / ortho-hydroxy-atorvastatin acid [extracellular] ⇌ HCO3- [extracellular] + 2-hydroxy-atorvastatin-acid / ortho-hydroxy-atorvastatin acid [cytosol]. uptake of 2-hydroxy-atorvastatin-acid into hepatocytes, encoded by SLCO1B1 or SLCO2B1.
- HCO3- [cytosol] + 2-hydroxy-atorvastatin-lactone / ortho-hydroxy-atorvastatin lactone [extracellular] ⇌ HCO3- [extracellular] + 2-hydroxy-atorvastatin-lactone / ortho-hydroxy-atorvastatin lactone [cytosol]. uptake of 2-hydroxy-atorvastatin-lactone into hepatocytes, encoded by SLCO1B1 or SLCO2B1.
- HCO3- [cytosol] + 3'-alpha,5'beta-dihydroxy-pravastatin / 3'-alpha5'beta6'beta-trihydroxy pravastatin [extracellular] ⇌ HCO3- [extracellular] + 3'-alpha,5'beta-dihydroxy-pravastatin / 3'-alpha5'beta6'beta-trihydroxy pravastatin [cytosol]. uptake of 3-alpha-5-beta-dihydroxy pravastatin by hepatocytes, encoded by SLCO1B1 or SLCO2B1. PMID 17177112.
- HCO3- [cytosol] + 3'-S-hydroxy-pravastatin [extracellular] ⇌ HCO3- [extracellular] + 3'-S-hydroxy-pravastatin [cytosol]. uptake of 3-hydroxy pravastatin by hepatocytes, encoded by SLCO1B1 or SLCO2B1. PMID 17177112.
- HCO3- [cytosol] + 3-alpha-iso-pravastatin [extracellular] ⇌ HCO3- [extracellular] + 3-alpha-iso-pravastatin [cytosol]. uptake of 3-alpha-iso-pravastatin by hepatocytes, encoded by SLCO1B1 or SLCO2B1. PMID 17177112.
- HCO3- [cytosol] + 4-hydroxy-atorvastatin-acid / para-hydroxy-atorvastatin acid [extracellular] ⇌ HCO3- [extracellular] + 4-hydroxy-atorvastatin-acid / para-hydroxy-atorvastatin acid [cytosol]. uptake of 4-hydroxy-atorvastatin-acid into hepatocytes, encoded by SLCO1B1 or SLCO2B1.
- HCO3- [cytosol] + 4-hydroxy-atorvastatin-lactone / para-hydroxy-atorvastatin lactone [extracellular] ⇌ HCO3- [extracellular] + 4-hydroxy-atorvastatin-lactone / para-hydroxy-atorvastatin lactone [cytosol]. uptake of 4-hydroxy-atorvastatin-lactone into hepatocytes, encoded by SLCO1B1 or SLCO2B1.
- HCO3- [cytosol] + 6-epipravastatin [extracellular] ⇌ HCO3- [extracellular] + 6-epipravastatin [cytosol]. uptake of 6-epi-pravastatin by hepatocytes, encoded by SLCO1B1 or SLCO2B1. PMID 17177112.
- HCO3- [cytosol] + atorvastatin-acid [extracellular] ⇌ HCO3- [extracellular] + atorvastatin-acid [cytosol]. uptake of atorvastatin by enterocytes, encoded by SLCO2B1.
- HCO3- [cytosol] + atorvastatin-lactone [extracellular] ⇌ HCO3- [extracellular] + atorvastatin-lactone [cytosol]. uptake of atorvastatin-lactone into hepatocytes, encoded by SLCO1B1 or SLCO2B1.
- HCO3- [cytosol] + fluvastatin [extracellular] ⇌ HCO3- [extracellular] + fluvastatin [cytosol]. uptake of fluvastatin by enterocytes, encoded by SLCO2B1.
- HCO3- [cytosol] + pitavastatin [extracellular] ⇌ HCO3- [extracellular] + pitavastatin [cytosol]. uptake of pitavastatin by enterocytes, encoded by SLCO1A2 or SLCO2B1.
- HCO3- [cytosol] + pravastatin [extracellular] ⇌ HCO3- [extracellular] + pravastatin [cytosol]. uptake of pravastatin by enterocytes, encoded by SLCO2B1. PMID 12724351.
- HCO3- [cytosol] + simvastatin lactone form [extracellular] ⇌ HCO3- [extracellular] + simvastatin lactone form [cytosol]. uptake of simvastatin by hepatocytes, encoded by SLCO1B1. PMID 21245207, 19785645, 21942630.
- ATP [cytosol] + H2O [cytosol] + simvastatin lactone form [cytosol] → ADP [cytosol] + H+ [cytosol] + Pi [cytosol] + simvastatin lactone form [extracellular]. efflux of simvastatin by P-gp from the enterocytes into lumen (EC 3.6.3.44), encoded by ABCB1. PMID 15616150.
- simvastatin lactone form [extracellular] → simvastatin lactone form [cytosol]. uptake of simvastatin by enterocytes, no gene assigned. PMID 16714062. Closed in the default model.